Cardiolipin Biosynthesis CL(8:0/13:0/22:0/i-22:0) (SMP0227714, PW229409)

Organism: Homo sapiens
Category: Metabolite Pathway / Metabolic

Description:
Cardiolipin (CL) is an important component of the inner mitochondrial membrane where it constitutes about 20% of the total lipid composition. It is essential for the optimal function of numerous enzymes that are involved in mitochondrial energy metabolism (Wikipedia). Cardiolipin biosynthesis occurs mainly in the mitochondria, but there also exists an alternative synthesis route for CDP-diacylglycerol that takes place in the endoplasmic reticulum. This second route may supplement this pathway. All membrane-localized enzymes are coloured dark green in the image. First, dihydroxyacetone phosphate (or glycerone phosphate) from glycolysis is used by the cytosolic enzyme glycerol-3-phosphate dehydrogenase [NAD(+)] to synthesize sn-glycerol 3-phosphate. Second, the mitochondrial outer membrane enzyme glycerol-3-phosphate acyltransferase esterifies an acyl-group to the sn-1 position of sn-glycerol 3-phosphate to form 1-acyl-sn-glycerol 3-phosphate (lysophosphatidic acid or LPA). Third, the enzyme 1-acyl-sn-glycerol-3-phosphate acyltransferase converts LPA into phosphatidic acid (PA or 1,2-diacyl-sn-glycerol 3-phosphate) by esterifying an acyl-group to the sn-2 position of the glycerol backbone. PA is then transferred to the inner mitochondrial membrane to continue cardiolipin synthesis. Fourth, magnesium-dependent phosphatidate cytidylyltransferase catalyzes the conversion of PA into CDP-diacylglycerol. Fifth, CDP-diacylglycerol--glycerol-3-phosphate 3-phosphatidyltransferase synthesizes phosphatidylglycerophosphate (PGP). Sixth, phosphatidylglycerophosphatase and protein-tyrosine phosphatase dephosphorylates PGP to form phosphatidylglycerol (PG). Last, cardiolipin synthase catalyzes the synthesis of cardiolipin by transferring a phosphatidyl group from a second CDP-diacylglycerol to PG. It requires a divalent metal cation cofactor.

References:
PMID 16678169, PMID 21173190, PMID 22409430, PMID 18238778, PMID 16460752, PMID 24549054, PMID 7772607, PMID 14702039